Results_151006_Aerobic_0.25_iMM904_NADcorrected_1127_FTHFLm_g_m_n_c (tlawrence3/Tasmanian-Devil): Anaplerotic Reactions
Organism: Saccharomyces cerevisiae S288C
5 reactions and 5 genes.
The model file names no subsystems; reactions are grouped by the subsystem or pathway that their identifiers have in BiGG, VMH, KEGG or MetaCyc, so a group may be only a fragment of its pathway.

reaction | equation | compartment | EC | gene rule | PMID
R_ICL: Isocitrate lyase | Isocitrate => Glyoxylate + Succinate | cytosol | 4.1.3.1 | ICL1 | -
R_MCITSm: 2 methylcitrate synthase | Oxaloacetate + Propanoyl_CoA => 2_Methylcitrate + Coenzyme_A | mitochondrion | 2.3.3.5 | CIT3 | -
R_ACONT3m: Aconitase  mitochondrial | 2_Methylcitrate <=> methylisocitrate | mitochondrion | - | PDH1 | -
R_MCITL2m: Methylisocitrate lyase | methylisocitrate => Pyruvate + Succinate | mitochondrion | 4.1.3.30 | ICL2 | -
R_PPCK: Phosphoenolpyruvate carboxykinase | Oxaloacetate => CO2 + Phosphoenolpyruvate | cytosol | 4.1.1.49 | PCK1 | -

Genes: PDH1, ICL1, ICL2, CIT3, PCK1